One subsystem of abamodel (karthik1290/Metrec), a genome-scale metabolic model of Acinetobacter baumannii AYE: 8 reactions and 8 genes.

reaction | equation | compartment | EC | gene rule | PMID
aspartate carbamoyltransferase | L-Aspartate + Carbamoyl phosphate -> Orthophosphate + N-Carbamoyl-L-aspartate | cytoplasm or cytosol | 2.1.3.2 | ABAYE2578 | -
dihydroorotase | N-Carbamoyl-L-aspartate <-> (S)-Dihydroorotate | cytoplasm or cytosol | 3.5.2.3 | ABAYE2577 or ABAYE2646 | -
dihydroorotate oxidase | Ubiquinone + (S)-Dihydroorotate <-> Ubiquinol + Orotate | cytoplasm or cytosol | 1.3.3.1 | ABAYE1278 | -
dihydroorotate oxidase | menaquinone + (S)-Dihydroorotate <-> menaquinol + Orotate | cytoplasm or cytosol | 1.3.3.1 | ABAYE1278 | -
orotate phosphoribosyltransferase | 5-Phospho-alpha-D-ribose 1-diphosphate + Orotate <-> Pyrophosphate; Diphosphate + Orotidine 5'-phosphate | cytoplasm or cytosol | 2.4.2.10 | ABAYE0144 | -
orotidine-5'-phosphate decarboxylase | Orotidine 5'-phosphate -> CO2 + UMP | cytoplasm or cytosol | 4.1.1.23 | ABAYE2058 | -
nucleoside-diphosphate kinase | ATP + UDP <-> ADP + UTP | cytoplasm or cytosol | 2.7.4.6 | ABAYE3267 | -
CTP synthase | ATP + UTP + L-Glutamine -> Orthophosphate + ADP + L-Glutamate + CTP | cytoplasm or cytosol | 6.3.4.2 | ABAYE1667 | -

Genes: ABAYE2578, ABAYE2577, ABAYE2646, ABAYE1278, ABAYE0144, ABAYE2058, ABAYE3267, ABAYE1667

Subsystem: Pyrimidine metabolism (De novo)